Protein export - Wolbachia endosymbiont of Howardula sp. HA_SPA
KEGG pathway wenh03060
Organism: Wolbachia endosymbiont of Howardula sp. HA_SPA (Prokaryotes > Bacteria > Alphaproteobacteria > Wolbachia)
Derived from the reference map by orthology, which does not show that the pathway is active here.
Only part of this genome's gene assignments is listed here.
Class: Genetic Information Processing > Folding, sorting and degradation

## Genes
  ffs (MC061_01020): signal recognition particle 4.5S RNA [K01983]
  secA (MC061_01695): preprotein translocase subunit SecA [K03070; EC 7.4.2.8]
  secB (MC061_02145): preprotein translocase subunit SecB [K03071]
  secE (MC061_01540): preprotein translocase subunit SecE [K03073]
  secF (MC061_01440): preprotein translocase subunit SecF [K03074]
  secG (MC061_00165): preprotein translocase subunit SecG [K03075]
  secY (MC061_02535): preprotein translocase subunit SecY [K03076]
  lepB (MC061_01075): signal peptidase I [K03100; EC 3.4.21.89]
  ffh (MC061_00510): signal recognition particle subunit SRP54 [K03106; EC 3.6.5.4]
  ftsY (MC061_01050): fused signal recognition particle receptor [K03110]
  tatC (MC061_02455): sec-independent protein translocase protein TatC [K03118]
  yajC (MC061_02400): preprotein translocase subunit YajC [K03210]
  yidC (MC061_01445): YidC/Oxa1 family membrane protein insertase [K03217]
